Organism: Homo sapiens
Category: Metabolic

Description:
A triglyceride (TG, triacylglycerol, TAG, or triacylglyceride) is an ester derived from glycerol and three fatty acids. Triglycerides are the main constituents of body fat in humans and other animals, as well as vegetable fat. They are also present in the blood to enable the bidirectional transference of adipose fat and blood glucose from the liver, and are a major component of human skin oils. (Wikipedia) De novo biosynthesis of triglycerides is also known as the phosphatidic acid pathway, and it is mainly associated with the liver and adipose tissue. All membrane-localized enzymes are coloured dark green in the image. First, dihydroxyacetone phosphate (or glycerone phosphate) from glycolysis is used by the cytosolic enzyme glycerol-3-phosphate dehydrogenase [NAD(+)] to synthesize sn-glycerol 3-phosphate. Second, the mitochondrial outer membrane enzyme glycerol-3-phosphate acyltransferase esterifies an acyl-group to the sn-1 position of sn-glycerol 3-phosphate to form 1-acyl-sn-glycerol 3-phosphate (lysophosphatidic acid or LPA). The next three steps are localized to the endoplasmic reticulum membrane. The enzyme 1-acyl-sn-glycerol-3-phosphate acyltransferase converts LPA into phosphatidic acid (1,2-diacyl-sn-glycerol 3-phosphate) by esterifying an acyl-group to the sn-2 position of the glycerol backbone. Next, magnesium-dependent phosphatidate phosphatase catalyzes the conversion of phosphatidic acid into diacylglycerol. Last, the enzyme diacylglycerol O-acyltransferase synthesizes triacylglycerol from diacylglycerol and a fatty acyl-CoA.

Reactions and transport:
1. NADH + Dihydroxyacetone phosphate + Hydrogen Ion => NAD + Glycerol 3-phosphate; enzyme: Glycerol-3-phosphate dehydrogenase [NAD(+)], cytoplasmic (GPD1)
2. Anteisopentacosanoyl-CoA + Glycerol 3-phosphate => Coenzyme A + LPA(a-25:0/0:0); enzyme: Glycerol-3-phosphate acyltransferase 1, mitochondrial (GPAM)
3. LPA(a-25:0/0:0) + Tetradecanoyl-CoA => Coenzyme A + PA(a-25:0/14:0); enzyme: 1-acyl-sn-glycerol-3-phosphate acyltransferase alpha (AGPAT1)
4. Water + PA(a-25:0/14:0) => DG(a-25:0/14:0/0:0) + Phosphate; enzyme: Phosphatidate phosphatase LPIN1 (LPIN1)
5. Palmityl-CoA + DG(a-25:0/14:0/0:0) => Coenzyme A + TG(a-25:0/14:0/16:0); enzyme: Diacylglycerol O-acyltransferase 1 (DGAT1)

Linked pathways:
Glycolysis via Dihydroxyacetone phosphate

Proteins:
Glycerol-3-phosphate acyltransferase 1, mitochondrial (GPAM, Q9HCL2); Glycerol-3-phosphate dehydrogenase [NAD(+)], cytoplasmic (GPD1, P21695); 1-acyl-sn-glycerol-3-phosphate acyltransferase alpha (AGPAT1, Q99943); Diacylglycerol O-acyltransferase 1 (DGAT1, O75907); Phosphatidate phosphatase LPIN1 (LPIN1, Q14693)

Metabolites:
Anteisopentacosanoyl-CoA; Coenzyme A; DG(a-25:0/14:0/0:0); Dihydroxyacetone phosphate; Glycerol 3-phosphate; Hydrogen Ion; LPA(a-25:0/0:0); NAD; NADH; PA(a-25:0/14:0); Palmityl-CoA; Phosphate; TG(a-25:0/14:0/16:0); Tetradecanoyl-CoA; Water

References:
PMID 18238778, PMID 21873652, PMID 16214399, PMID 8944226, PMID 24549054, PMID 7772607, PMID 14702039, PMID 17974005

Pathway: De Novo Triacylglycerol Biosynthesis TG(a-25:0/14:0/16:0) (SMP0038827, PW039731)